Pathway: Streptomycin biosynthesis - Clostridium pasteurianum BC1
KEGG pathway cpas00521
Organism: Clostridium pasteurianum BC1 (Prokaryotes > Bacteria > Clostridia > Clostridium)
Derived from the reference map by orthology, which does not show that the pathway is active here.
Class: Metabolism > Biosynthesis of other secondary metabolites

dTDP-L-Rha biosynthesis, Glc-1P => dTDP-L-Rha (module M00793, complete in this genome):
(1) D-Glucose 1-phosphate => dTDP-glucose. dTTP + D-Glucose 1-phosphate <=> Diphosphate + dTDP-glucose (R02328, EC 2.7.7.24). Catalysed by glucose-1-phosphate thymidylyltransferase: Clopa_0872, Clopa_3049.
(2) dTDP-glucose => dTDP-4-oxo-6-deoxy-D-glucose. dTDP-glucose <=> dTDP-4-oxo-6-deoxy-D-glucose + H2O (R06513, EC 4.2.1.46). Catalysed by dTDP-glucose 4,6-dehydratase: Clopa_0873, Clopa_3048.
(3) dTDP-4-oxo-6-deoxy-D-glucose <=> dTDP-4-dehydro-beta-L-rhamnose (R06514, EC 5.1.3.13). Catalysed by dTDP-4-dehydrorhamnose 3,5-epimerase: Clopa_0874, Clopa_3047.
(4) dTDP-4-dehydro-beta-L-rhamnose => dTDP-L-rhamnose. dTDP-L-rhamnose + NADP+ <=> dTDP-4-dehydro-beta-L-rhamnose + NADPH + H+ (R02777, EC 1.1.1.133). Catalysed by dTDP-4-dehydrorhamnose reductase: Clopa_0852, Clopa_1669, Clopa_3028.

Further reactions:
  D-Glucose 1-phosphate <=> D-Glucose 6-phosphate (R08639, EC 5.4.2.2). Catalysed by phosphoglucomutase: Clopa_0885, Clopa_3053.
  D-Glucose => D-Glucose 6-phosphate. ATP + D-Glucose <=> ADP + D-Glucose 6-phosphate (R00299, EC 2.7.1.2). Catalysed by glucokinase: Clopa_3905, Clopa_3919, Clopa_3927.

Modules complete in this genome:
  dTDP-L-Rha biosynthesis, Glc-1P => dTDP-L-Rha (M00793)
